# Cationic antimicrobial peptide (CAMP) resistance - Streptococcus pneumoniae Taiwan19F-14 (serotype 19F)
KEGG pathway snt01503
Organism: Streptococcus pneumoniae Taiwan19F-14 (serotype 19F) (Prokaryotes > Bacteria > Bacilli > Streptococcus)
Derived from the reference map by orthology, which does not show that the pathway is active here.
Class: Human Diseases > Drug resistance: antimicrobial

Cationic antimicrobial peptides (CAMPs) play an important role in host defense against microbial infection and are key components of the innate immune response. These are found among all classes of life ranging from prokaryotes to humans. In addition to the natural peptides, thousands of synthetic variants have been produced. CAMPs weaken the integrity of the bacterial inner and outer membranes and subsequently kill bacterial cells. On the other hand, bacteria have developed a number of mechanisms against CAMPs. These resistance mechanisms include decreased affinity to CAMPs by substitution of anionic cell surface constituents with cationic molecules; biosynthesis and crosslinking of cell envelope components; external trapping mechanisms that bind or neutralize the CAMPs by direct secretion of proteins, or the release of CAMPs binding molecules from the host cell surface; membrane efflux pumps; and production of peptidases.

## Interactions and regulation (reference wiring, genes placed by orthology)
Key: -> activation, -| inhibition, => induced expression, =| repressed expression, --- binding, -+- dissociation, ..> indirect effect, -/- lost interaction, ... state change.
dltC --- D-Alanine

## Genes
SPT_2260: trypsin domain protein [K04771; EC 3.4.21.107]
SPT_0784: peptidyl-prolyl cis-trans isomerase, cyclophilin-type [K03767; EC 5.2.1.8]
dltA (SPT_2191): D-alanine-activating enzyme [K03367; EC 6.1.1.13]
SPT_2190: protein DltB [K03739]
dltC (SPT_2189): D-alanyl carrier protein [K14188; EC 6.1.1.13]
